AA5 (Toepfer-Lab/C7-maize-syncom): Lysine biosynthesis
Organism: an organism or community that the file does not name
3 reactions and 3 genes.
The model file names no subsystems; reactions are grouped by the subsystem or pathway that their identifiers have in BiGG, VMH, KEGG or MetaCyc, so a group may be only a fragment of its pathway.

reaction | equation | compartment | EC | gene rule | PMID
ADAPAT: E N-acetyl-L,L-diaminopimelate aminotransferase | L-Glutamate + N-Acetyl-L-2-amino-6-oxopimelate ⇌ 2-Oxoglutarate + N6-Acetyl-LL-2,6-diaminoheptanedioate | cytosol | 2.6.1.- | WP_079243979.1 | -
DAPDA: N-acetyl-L,L-diaminopimelate deacetylase | H2O + N6-Acetyl-LL-2,6-diaminoheptanedioate ⇌ LL-2,6-Diaminoheptanedioate + Acetate | cytosol | 3.5.1.47 | WP_079242007.1 | -
DHDPRx_r: Dihydrodipicolinate reductase (NADH) reversible | 2,3-Dihydrodipicolinate + H+ + NADH → NAD+ + 2,3,4,5-Tetrahydrodipicolinate | cytosol | 1.3.1.26 | WP_079240770.1 | -

Genes: WP_079243979.1, WP_079242007.1, WP_079240770.1